phaeogem Ectocarpus sp2 MALE: 3-hydroxypropanoate/4-hydroxybutanate cycle
Organism: Ectocarpus
7 reactions and 41 genes.

reaction | equation | compartment | EC | gene rule | PMID
Acetyl-CoA:acetyl-CoA C-acetyltransferase | 2 acetyl-CoA ⇌ acetoacetyl-CoA + CoA | cytosol | - | (Ecto_sp2_M_contig1538_3548_1) or (Ecto_sp2_M_contig274_7527_1) or (Ecto_sp2_M_contig2741_7534_1) or (Ecto_sp2_M_contig2087_5766_1) or (Ecto_sp2_M_contig2928_7946_1) or (Ecto_sp2_M_contig2312_6459_1) or (Ecto_sp2_M_contig9513_16424_1) or (Ecto_sp2_M_contig704_14045_1) | -
(S)-3-Hydroxybutanoyl-CoA:NAD+ oxidoreductase | (S)-3-hydroxybutanoyl-CoA + NAD+ ⇌ acetoacetyl-CoA + NADH + H+ | cytosol | - | (Ecto_sp2_M_contig2694_7441_1) or (Ecto_sp2_M_contig274_7527_1) or (Ecto_sp2_M_contig1538_3548_1) or (Ecto_sp2_M_contig2688_7429_1) or (Ecto_sp2_M_contig2087_5766_1) or (Ecto_sp2_M_contig5146_11601_1) or (Ecto_sp2_M_contig1483_3280_1) or (Ecto_sp2_M_contig1996_5442_1) | -
(R)-2-Methyl-3-oxopropanoyl-CoA CoA-carbonylmutase | (R)-methylmalonyl-CoA ⇌ succinyl-CoA | cytosol | - | Ecto_sp2_M_contig9802_16687_1 | -
Propanoyl-CoA:carbon-dioxide ligase (ADP-forming) | ATP + propanoyl-CoA + hydrogencarbonate ⇌ phosphate + ADP + H+ + (S)-methylmalonyl-CoA | cytosol | - | (Ecto_sp2_M_contig5139_11591_1) or (Ecto_sp2_M_contig2892_7860_1) or (Ecto_sp2_M_contig2540_7068_1) or (Ecto_sp2_M_contig2962_8021_1) or (Ecto_sp2_M_contig5139_11591_1 and Ecto_sp2_M_contig2892_7860_1) or (Ecto_sp2_M_contig15699_3710_1) or (Ecto_sp2_M_contig2365_6592_1) or (Ecto_sp2_M_contig6429_13321_1) or (Ecto_sp2_M_contig1290_2124_1) | -
Carbonic acid hydro-lyase | hydrogencarbonate + H+ ⇌ CO2 + H2O | cytosol | - | (Ecto_sp2_M_contig9269_16202_1) or (Ecto_sp2_M_contig15256_3489_1) or (Ecto_sp2_M_contig8819_15803_1) or (Ecto_sp2_M_contig4259_10314_1) or (Ecto_sp2_M_contig519_11665_1) or (Ecto_sp2_M_contig2184_6098_1 and Ecto_sp2_M_contig4259_10314_1) or (Ecto_sp2_M_contig2184_6098_1) or (Ecto_sp2_M_contig9269_16202_1 and Ecto_sp2_M_contig8819_15803_1) | -
biotin carboxylase | hydrogencarbonate + a [biotin carboxyl-carrier-protein dimer]-N6-biotinyl-L-lysine + ATP → phosphate + a [carboxyl-carrier protein dimer]-N6-carboxybiotinyl-L-lysine + ADP + H+ | cytosol | - | (Ecto_sp2_M_contig9833_16708_1) or (Ecto_sp2_M_contig5861_12588_1) or (Ecto_sp2_M_contig176_4585_1) or (Ecto_sp2_M_contig12644_1925_1) or (Ecto_sp2_M_contig6744_13710_1) or (Ecto_sp2_M_contig12644_1925_1 and Ecto_sp2_M_contig3559_9160_1) or (Ecto_sp2_M_contig15847_3785_1) or (Ecto_sp2_M_contig5861_12588_1 and Ecto_sp2_M_contig15847_3785_1 and Ecto_sp2_M_contig9833_16708_1) or (Ecto_sp2_M_contig3559_9160_1) or (Ecto_sp2_M_contig2962_8021_1) or (Ecto_sp2_M_contig9609_16511_1) or (Ecto_sp2_M_contig11713_1298_1) | -
RXN0-5055 | acetyl-CoA + a [carboxyl-carrier protein dimer]-N6-carboxybiotinyl-L-lysine → malonyl-CoA + a [biotin carboxyl-carrier-protein dimer]-N6-biotinyl-L-lysine | cytosol | - | (Ecto_sp2_M_contig5139_11591_1 and Ecto_sp2_M_contig2892_7860_1) or (Ecto_sp2_M_contig2540_7068_1) or (Ecto_sp2_M_contig9833_16708_1) or (Ecto_sp2_M_contig176_4585_1) or (Ecto_sp2_M_contig15847_3785_1) or (Ecto_sp2_M_contig17735_4650_1 and Ecto_sp2_M_contig17724_4645_1) or (Ecto_sp2_M_contig5139_11591_1) or (Ecto_sp2_M_contig5861_12588_1) or (Ecto_sp2_M_contig24281_6759_1 and Ecto_sp2_M_contig19678_5359_1) or (Ecto_sp2_M_contig2892_7860_1) or (Ecto_sp2_M_contig2365_6592_1) or (Ecto_sp2_M_contig19678_5359_1) or (Ecto_sp2_M_contig6744_13710_1) or (Ecto_sp2_M_contig19678_5359_1 and Ecto_sp2_M_contig17735_4650_1 and Ecto_sp2_M_contig24281_6759_1 and Ecto_sp2_M_contig17724_4645_1) or (Ecto_sp2_M_contig6429_13321_1) or (Ecto_sp2_M_contig1290_2124_1) or (Ecto_sp2_M_contig5861_12588_1 and Ecto_sp2_M_contig15847_3785_1 and Ecto_sp2_M_contig9833_16708_1) | -

Genes: Ecto_sp2_M_contig1538_3548_1, Ecto_sp2_M_contig274_7527_1, Ecto_sp2_M_contig2741_7534_1, Ecto_sp2_M_contig2087_5766_1, Ecto_sp2_M_contig2928_7946_1, Ecto_sp2_M_contig2312_6459_1, Ecto_sp2_M_contig9513_16424_1, Ecto_sp2_M_contig704_14045_1, Ecto_sp2_M_contig9833_16708_1, Ecto_sp2_M_contig5861_12588_1, Ecto_sp2_M_contig176_4585_1, Ecto_sp2_M_contig12644_1925_1, Ecto_sp2_M_contig6744_13710_1, Ecto_sp2_M_contig3559_9160_1, Ecto_sp2_M_contig15847_3785_1, Ecto_sp2_M_contig2962_8021_1, Ecto_sp2_M_contig9609_16511_1, Ecto_sp2_M_contig11713_1298_1, Ecto_sp2_M_contig9802_16687_1, Ecto_sp2_M_contig5139_11591_1, Ecto_sp2_M_contig2892_7860_1, Ecto_sp2_M_contig2540_7068_1, Ecto_sp2_M_contig15699_3710_1, Ecto_sp2_M_contig2365_6592_1, Ecto_sp2_M_contig6429_13321_1, Ecto_sp2_M_contig1290_2124_1, Ecto_sp2_M_contig2694_7441_1, Ecto_sp2_M_contig2688_7429_1, Ecto_sp2_M_contig5146_11601_1, Ecto_sp2_M_contig1483_3280_1, Ecto_sp2_M_contig1996_5442_1, Ecto_sp2_M_contig17735_4650_1, Ecto_sp2_M_contig17724_4645_1, Ecto_sp2_M_contig24281_6759_1, Ecto_sp2_M_contig19678_5359_1, Ecto_sp2_M_contig9269_16202_1, Ecto_sp2_M_contig15256_3489_1, Ecto_sp2_M_contig8819_15803_1, Ecto_sp2_M_contig4259_10314_1, Ecto_sp2_M_contig519_11665_1, Ecto_sp2_M_contig2184_6098_1